Enterobacter-Hormaechei (paromita98/RECONSTRUCTION-OF-GENOME-SCALE-METABOLIC-MODEL): L-selenocysteine biosynthesis I (bacteria)
Organism: Enterobacter hormaechei
3 reactions and 3 genes.

reaction | equation | compartment | EC | gene rule | PMID
ATP:selenide, water phosphotransferase | H2O + ATP + Selenide ⇌ Phosphate + 2 H+ + AMP + Selenophosphate | cytosol | 2.7.9.3 | NZ_CP035385_1_1901978_1903015 | -
selenophosphate:L-seryl-tRNASec selenium transferase | H+ + Selenophosphate + L-Seryl-tRNA(Sec) ⇌ Phosphate + L-Selenocysteinyl-tRNA(Sec) | cytosol | 2.9.1.1 | NZ_CP035385_1_4650294_4648978 | -
L-Serine:tRNA(Ser) ligase (AMP-forming) | ATP + L-Serine + tRNA(Ser) ⇌ PPi + 2 H+ + AMP + L-Seryl-tRNA(Ser) | cytosol | 6.1.1.11 | NZ_CP035385_1_1539922_1541211 | -